KBase model GCF_000803645.1: Transport, Inner Membrane
Organism: Sphingopyxis fribergensis
30 reactions and 21 genes.
The model file names no subsystems; reactions are grouped by the subsystem or pathway that their identifiers have in BiGG, VMH, KEGG or MetaCyc, so a group may be only a fragment of its pathway.

1. Cob(1)alamin transport via ABC system (rxn10147_c0), EC 3.6.3.33
   H2O [cytosol] + ATP [cytosol] + Cbl [extracellular space] → ADP [cytosol] + Phosphate [cytosol] + H+ [cytosol] + Cbl [cytosol]
   Genes: SKP52_RS12645 and SKP52_RS12630 and SKP52_RS23170 and SKP52_RS12650 and SKP52_RS18510 and SKP52_RS12640

2. D-glucosamine transport via PEP:Pyr PTS (rxn05569_c0)
   Phosphoenolpyruvate [cytosol] + GLUM [extracellular space] ⇌ Pyruvate [cytosol] + D-Glucosamine phosphate [cytosol]
   Genes: SKP52_RS14300 and SKP52_RS12680

3. D-fructose transport via PEP:Pyr PTS (rxn05560_c0)
   Phosphoenolpyruvate [cytosol] + D-Fructose [extracellular space] ⇌ Pyruvate [cytosol] + D-fructose-1-phosphate [cytosol]
   Genes: SKP52_RS14300 and SKP52_RS12680

4. mannitol transport via PEP:Pyr PTS (rxn05617_c0)
   Phosphoenolpyruvate [cytosol] + D-Mannitol [extracellular space] ⇌ Pyruvate [cytosol] + D-mannitol-1-phosphate [cytosol]
   Genes: SKP52_RS14300 and SKP52_RS12680

5. maltose transport via PEP:Pyr PTS (rxn05607_c0)
   Phosphoenolpyruvate [cytosol] + Maltose [extracellular space] ⇌ Pyruvate [cytosol] + maltose-6-phosphate [cytosol]
   Genes: SKP52_RS14300 and SKP52_RS12680

6. sucrose transport via PEP:Pyr PTS (rxn05655_c0)
   Phosphoenolpyruvate [cytosol] + Sucrose [extracellular space] ⇌ Pyruvate [cytosol] + 6-Phosphosucrose [cytosol]
   Genes: SKP52_RS14300 and SKP52_RS12680

7. Galactitol transport via PEP:Pyr PTS (rxn05567_c0)
   Phosphoenolpyruvate [cytosol] + Dulcose [extracellular space] ⇌ Pyruvate [cytosol] + Galactitol 1-phosphate [cytosol]
   Genes: SKP52_RS14300 and SKP52_RS12680

8. N-Acetyl-D-glucosamine transport via PEP:Pyr PTS (rxn05485_c0)
   Phosphoenolpyruvate [cytosol] + N-Acetyl-D-glucosamine [extracellular space] ⇌ Pyruvate [cytosol] + N-Acetyl-D-glucosamine 6-phosphate [cytosol]
   Genes: SKP52_RS14300 and SKP52_RS12685 and SKP52_RS12680

9. arbutin transport via PEP:Pyr PTS (rxn05501_c0)
   Phosphoenolpyruvate [cytosol] + Ursin [extracellular space] ⇌ Pyruvate [cytosol] + Arbutin-6P [cytosol]
   Genes: SKP52_RS14300 and SKP52_RS12680

10. D-sorbitol transport via PEP:Pyr PTS (rxn10184_c0)
   Phosphoenolpyruvate [cytosol] + Sorbitol [extracellular space] ⇌ Pyruvate [cytosol] + Sorbitol 6-phosphate [cytosol]
   Genes: SKP52_RS14300 and SKP52_RS12680

11. D-mannose transport via PEP:Pyr PTS (rxn05610_c0)
   Phosphoenolpyruvate [cytosol] + D-Mannose [extracellular space] ⇌ Pyruvate [cytosol] + D-mannose-6-phosphate [cytosol]
   Genes: SKP52_RS14300 and SKP52_RS12680

12. D-glucose transport via PEP:Pyr PTS (rxn05226_c0)
   D-Glucose [extracellular space] + Phosphoenolpyruvate [cytosol] ⇌ Pyruvate [cytosol] + D-glucose-6-phosphate [cytosol]
   Genes: SKP52_RS14300 and SKP52_RS12680

13. trehalose transport via PEP:Pyr PTS (rxn02005_c0)
   Phosphoenolpyruvate [cytosol] + TRHL [extracellular space] ⇌ Pyruvate [cytosol] + Trehalose 6-phosphate [cytosol]
   Genes: SKP52_RS14300 and SKP52_RS12680

14. ATP phosphohydrolase (glycerol-3-phosphate-importing) (rxn05158_c0), EC 3.6.3.20, 7.6.2.j
   H2O [cytosol] + ATP [cytosol] + Glycerol-3-phosphate [extracellular space] → ADP [cytosol] + Phosphate [cytosol] + H+ [cytosol] + Glycerol-3-phosphate [cytosol]
   Genes: SKP52_RS12505

15. Na+/glutamate symport (rxn05298_c0)
   L-Glutamate [extracellular space] + Na+ [extracellular space] ⇌ L-Glutamate [cytosol] + Na+ [cytosol]
   Genes: SKP52_RS04900

16. L-arabinose transport via proton symport (rxn05500_c0)
   H+ [extracellular space] + L-Arabinose [extracellular space] ⇌ H+ [cytosol] + L-Arabinose [cytosol]
   Genes: SKP52_RS03885

17. succinate transport via proton symport (2 H) (rxn10154_c0)
   Succinate [extracellular space] + 2 H+ [extracellular space] ⇌ Succinate [cytosol] + 2 H+ [cytosol]
   Genes: SKP52_RS06135

18. spermidine transport via ABC system (rxn05175_c0), EC 3.6.3.31
   H2O [cytosol] + ATP [cytosol] + Spermidine [extracellular space] → ADP [cytosol] + Phosphate [cytosol] + H+ [cytosol] + Spermidine [cytosol]
   Genes: SKP52_RS09400 and SKP52_RS09390 and SKP52_RS09395

19. D-xylose transport in via proton symport (rxn05671_c0)
   H+ [extracellular space] + Xylose [extracellular space] ⇌ H+ [cytosol] + Xylose [cytosol]
   Genes: SKP52_RS03885

20. putrescine transport via ABC system (rxn05163_c0), EC 3.6.3.31
   H2O [cytosol] + ATP [cytosol] + Putrescine [extracellular space] → ADP [cytosol] + Phosphate [cytosol] + H+ [cytosol] + Putrescine [cytosol]
   Genes: SKP52_RS09400 and SKP52_RS09390 and SKP52_RS09395

21. D-glucuronate transport via proton symport, reversible (rxn05574_c0), EC 2.A.1.14.-
   H+ [extracellular space] + Glucuronate [extracellular space] ⇌ H+ [cytosol] + Glucuronate [cytosol]
   Genes: SKP52_RS03995 and SKP52_RS19265

22. L-arabinose transport via ABC system (rxn05173_c0)
   H2O [cytosol] + ATP [cytosol] + L-Arabinose [extracellular space] → ADP [cytosol] + Phosphate [cytosol] + H+ [cytosol] + L-Arabinose [cytosol]
   Genes: SKP52_RS12520 and SKP52_RS12525

23. D-galacturonate transport via proton symport, reversible (rxn05673_c0), EC 2.A.1.14.-
   H+ [extracellular space] + D-Galacturonate [extracellular space] ⇌ H+ [cytosol] + D-Galacturonate [cytosol]
   Genes: SKP52_RS03995 and SKP52_RS19265

24. D-galactose transport in via proton symport (rxn05566_c0)
   H+ [extracellular space] + Galactose [extracellular space] ⇌ H+ [cytosol] + Galactose [cytosol]
   Genes: SKP52_RS03885

25. Fumarate transport via proton symport (2 H) (rxn10152_c0)
   2 H+ [extracellular space] + Fumarate [extracellular space] ⇌ 2 H+ [cytosol] + Fumarate [cytosol]
   Genes: SKP52_RS06135

26. Maltose-ABC transport (rxn05170_c0), EC 3.6.3.18, 3.6.3.19, 3.A.1.1.-
   H2O [cytosol] + ATP [cytosol] + Maltose [extracellular space] → ADP [cytosol] + Phosphate [cytosol] + H+ [cytosol] + Maltose [cytosol]
   Genes: SKP52_RS12520 and SKP52_RS12525

27. Malate transport via proton symport (2 H) (rxn10153_c0)
   2 H+ [extracellular space] + L-Malate [extracellular space] ⇌ 2 H+ [cytosol] + L-Malate [cytosol]
   Genes: SKP52_RS06135

28. manganese transport in via proton symport (rxn05618_c0), EC 2.A.55.-.-
   Mn2+ [extracellular space] + H+ [extracellular space] → Mn2+ [cytosol] + H+ [cytosol]
   Genes: SKP52_RS22240

29. Aspartate transport via proton symport (2 H) (rxn10151_c0)
   L-Aspartate [extracellular space] + 2 H+ [extracellular space] ⇌ L-Aspartate [cytosol] + 2 H+ [cytosol]
   Genes: SKP52_RS06135

30. D-Glucose-ABC transport (rxn05147_c0), EC 7.5.2.-
   H2O [cytosol] + ATP [cytosol] + D-Glucose [extracellular space] → ADP [cytosol] + Phosphate [cytosol] + D-Glucose [cytosol] + H+ [cytosol]
   Genes: SKP52_RS12520 and SKP52_RS12525

Genes: SKP52_RS12645, SKP52_RS12630, SKP52_RS23170, SKP52_RS12650, SKP52_RS18510, SKP52_RS12640, SKP52_RS14300, SKP52_RS12680, SKP52_RS12505, SKP52_RS04900, SKP52_RS03885, SKP52_RS06135, SKP52_RS09400, SKP52_RS09390, SKP52_RS09395, SKP52_RS12685, SKP52_RS03995, SKP52_RS19265, SKP52_RS12520, SKP52_RS12525, SKP52_RS22240